Tyrosine, Tryptophan, and Phenylalanine Metabolism in an organism or community that the file does not name
Subsystem of MegaModel for ASV00125 from 3 GCFs (ModelSEED/ProjectNotebooks), a genome-scale metabolic model of an organism or community that the file does not name. It holds 11 reactions and 14 genes.
The model file names no subsystems; reactions are grouped by the subsystem or pathway that their identifiers have in BiGG, VMH, KEGG or MetaCyc, so a group may be only a fragment of its pathway.

1. 3-deoxy-D-arabino-heptulosonate 7-phosphate synthetase (DDPA), EC 4.1.2.15
   D-Erythrose 4-phosphate + H2O + Phosphoenolpyruvate → 2-Dehydro-3-deoxy-D-arabino-heptonate 7-phosphate + phosphate  (cytosol)
   Genes: (HMPREF1032_RS09330 or HMPREF1032_RS10350) and unknown genes
   MetaNetX MNXR1486

2. 3-dehydroquinate synthase (DHQS), EC 4.2.3.4
   2-Dehydro-3-deoxy-D-arabino-heptonate 7-phosphate → 3-Dehydroquinate + phosphate  (cytosol)
   Genes: HMPREF1032_RS10370
   MetaNetX MNXR1594

3. 3-dehydroquinate dehydratase, irreversible (DHQTi), EC 4.2.1.10
   3-Dehydroquinate → 3-Dehydroshikimate + H2O  (cytosol)
   Genes: HMPREF1032_RS10355
   MetaNetX MNXR55233

4. Phenylalanine Transaminase (PHETA1), EC 2.6.1.1, 2.6.1.42, 2.6.1.5, 2.6.1.57, 2.6.1.58, 2.6.1.9
   2-Oxoglutarate + L-phenylalanine ⇌ keto-phenylpyruvate + L-glutamate  (cytosol)
   Genes: unknown gene and HMPREF1032_RS13545
   Rhea 25155; KEGG R00694; MetaNetX MNXR102631

5. Tyrosine Transaminase (TYRTA), EC 2.6.1.1, 2.6.1.5, 2.6.1.57, 2.6.1.9
   2-Oxoglutarate + L-tyrosine ⇌ 3-(4-hydroxyphenyl)pyruvate + L-glutamate  (cytosol)
   Genes: HMPREF1032_RS11740 or HMPREF1032_RS18365 or HMPREF1032_RS15640 or HMPREF1032_RS10385 or (unknown gene and HMPREF1032_RS13545)
   KEGG R00734; MetaNetX MNXR105000

6. prephenate dehydrogenase (PPND), EC 1.3.1.12
   Prephenate + NAD+ → 3-(4-hydroxyphenyl)pyruvate + CO2 + NADH  (cytosol)
   Genes: HMPREF1032_RS10330
   MetaNetX MNXR4402

7. PrephenateNADP+ oxidoreductase(decarboxylating) (PPND2), EC 1.3.1.13
   NADP+ + Prephenate → 3-(4-hydroxyphenyl)pyruvate + CO2 + NADPH  (cytosol)
   Genes: HMPREF1032_RS10330
   MetaNetX MNXR4403

8. prephenate dehydratase (PPNDH), EC 4.2.1.51
   H+ + Prephenate → CO2 + H2O + keto-phenylpyruvate  (cytosol)
   Genes: HMPREF1032_RS10375
   MetaNetX MNXR4404

9. shikimate kinase (SHKK), EC 2.7.1.71
   Shikimate + ATP → ADP + H+ + Shikimate 5-phosphate  (cytosol)
   Genes: HMPREF1032_RS10360
   MetaNetX MNXR4842

10. 3-phosphoshikimate 1-carboxyvinyltransferase (PSCVT), EC 2.5.1.19
   Shikimate 5-phosphate + Phosphoenolpyruvate ⇌ 5-O-(1-Carboxyvinyl)-3-phosphoshikimate + phosphate  (cytosol)
   Genes: HMPREF1032_RS10335
   MetaNetX MNXR4464

11. chorismate synthase (CHORS), EC 4.2.3.5
   5-O-(1-Carboxyvinyl)-3-phosphoshikimate → chorismate + phosphate  (cytosol)
   Genes: HMPREF1032_RS10365
   MetaNetX MNXR1160